NP_bin_60_pep (JianfengLiu1/Biohydrogen_GEMs_iMeta): Cell Envelope Biosynthesis
Organism: an organism or community that the file does not name
23 reactions and 19 genes.
The model file names no subsystems; reactions are grouped by the subsystem or pathway that their identifiers have in BiGG, VMH, KEGG or MetaCyc, so a group may be only a fragment of its pathway.

1. 3-hydroxyacyl-[acyl-carrier-protein] dehydratase (n-C8:0) (3HAD80), EC 2.3.1.-, 2.3.1.85, 2.3.1.86, 4.2.1.58, 4.2.1.59, 4.2.1.61
   (R)-3-Hydroxyoctanoyl-[acyl-carrier protein] => H2O + Trans-Oct-2-enoyl-[acyl-carrier protein]  (cytosol)

2. Enoyl-[acyl-carrier-protein] reductase (NADH) (n-C8:0) (EAR80x), EC 2.3.1.-
   H+ + NADH + Trans-Oct-2-enoyl-[acyl-carrier protein] => NAD+ + Octanoyl-ACP (n-C8:0ACP)  (cytosol)
   Genes: NP_bin_60_GM000876 or NP_bin_60_GM001764

3. Fatty-acyl-ACP hydrolase (FA80ACPHi), EC 3.1.2.21
   H2O + Octanoyl-ACP (n-C8:0ACP) => Acyl carrier protein + H+ + Octanoate (n-C8:0)  (cytosol)
   Genes: NP_bin_60_GM000786

4. Acyl-[acyl-carrier-protein] synthetase  (n-C12:0) (AACPS7), EC 6.2.1.
   Acyl carrier protein + ATP + Dodecanoate (n-C12:0) => AMP + Dodecanoyl-ACP (n-C12:0ACP) + Diphosphate  (cytosol)

5. Fatty-acyl-ACP hydrolase (FA120ACPHi), EC 3.1.2.21
   Dodecanoyl-ACP (n-C12:0ACP) + H2O => Acyl carrier protein + Dodecanoate (n-C12:0) + H+  (cytosol)
   Genes: NP_bin_60_GM000786

6. D-alanine-D-alanine ligase (reversible) (ALAALAr), EC 6.3.2.4
   2 D-Alanine + ATP <=> ADP + D-Alanyl-D-alanine + H+ + Phosphate  (cytosol)
   Genes: NP_bin_60_GM000562

7. UDP-N-acetylmuramoyl-L-alanyl-D-glutamyl-meso-2,6-diaminopimeloyl-D-alanyl-D-alanine synthetase (UGMDDS), EC 6.3.2.10
   D-Alanyl-D-alanine + ATP + UDP-N-acetylmuramoyl-L-alanyl-D-gamma-glutamyl-meso-2,6-diaminopimelate => ADP + H+ + Phosphate + UDP-N-acetylmuramoyl-L-alanyl-D-glutamyl-meso-2,6-diaminopimeloyl-D-alanyl-D-alanine  (cytosol)
   Genes: NP_bin_60_GM001403

8. Phospho-N-acetylmuramoyl-pentapeptide-transferase (meso-2,6-diaminopimelate) (PAPPT3), EC 2.7.8.13
   Undecaprenyl phosphate + UDP-N-acetylmuramoyl-L-alanyl-D-glutamyl-meso-2,6-diaminopimeloyl-D-alanyl-D-alanine => Undecaprenyl-diphospho-N-acetylmuramoyl-L-alanyl-D-glutamyl-meso-2,6-diaminopimeloyl-D-alanyl-D-alanine + UMP  (cytosol)
   Genes: NP_bin_60_GM000505

9. UDP-N-acetylglucosamine-N-acetylmuramyl-(pentapeptide)pyrophosphoryl-undecaprenol N-acetylglucosamine transferase (UAGPT3), EC 2.4.1.227
   UDP-N-acetyl-D-glucosamine + Undecaprenyl-diphospho-N-acetylmuramoyl-L-alanyl-D-glutamyl-meso-2,6-diaminopimeloyl-D-alanyl-D-alanine => H+ + Undecaprenyl-diphospho-N-acetylmuramoyl-(N-acetylglucosamine)-L-ala-D-glu-meso-2,6-diaminopimeloyl-D-ala-D-ala + UDP  (cytosol)
   Genes: NP_bin_60_GM000502

10. Fatty-acyl-ACP hydrolase (FA141ACPHi), EC 3.1.2.14
   H2O + Cis-tetradec-7-enoyl-[acyl-carrier protein] (n-C14:1) => Acyl carrier protein + H+ + Tetradecenoate (n-C14:1)  (cytosol)
   Genes: NP_bin_60_GM000786

11. Fatty-acid-CoA ligase (hexadecanoate transport via vectoral Co-A coupling) (FACOAL160t2pp)
   ATP [cytosol] + CoA [cytosol] + H+ [periplasm] + Hexadecanoate (n-C16:0) [periplasm] => AMP [cytosol] + H+ [cytosol] + Palmitoyl-CoA (n-C16:0CoA) [cytosol] + Diphosphate [cytosol]

12. Fatty-acid-CoA ligase (octadecenoate transport via vectoral Co-A coupling) (FACOAL181t2pp)
   ATP [cytosol] + CoA [cytosol] + H+ [periplasm] + Octadecenoate (n-C18:1) [periplasm] => AMP [cytosol] + H+ [cytosol] + Octadecenoyl-CoA (n-C18:1CoA) [cytosol] + Diphosphate [cytosol]

13. Glutamate racemase (GLUR), EC 5.1.1.3
   D-Glutamate <=> L-Glutamate  (cytosol)
   Genes: NP_bin_60_GM000669

14. UDP-N-acetylglucosamine 1-carboxyvinyltransferase (UAGCVT), EC 2.5.1.7
   Phosphoenolpyruvate + UDP-N-acetyl-D-glucosamine => Phosphate + UDP-N-acetyl-3-O-(1-carboxyvinyl)-D-glucosamine  (cytosol)
   Genes: NP_bin_60_GM001340

15. UDP-N-acetylenolpyruvoylglucosamine reductase (UAPGR), EC 1.3.1.98
   H+ + NADPH + UDP-N-acetyl-3-O-(1-carboxyvinyl)-D-glucosamine => NADP+ + UDP-N-acetylmuramate  (cytosol)
   Genes: NP_bin_60_GM000594 or NP_bin_60_GM001662

16. UDP-N-acetylmuramoyl-L-alanine synthetase (UAMAS), EC 6.3.2.8
   L-Alanine + ATP + UDP-N-acetylmuramate => ADP + H+ + Phosphate + UDP-N-acetylmuramoyl-L-alanine  (cytosol)
   Genes: NP_bin_60_GM000289 or NP_bin_60_GM000501

17. UDP-N-acetylmuramoyl-L-alanyl-D-glutamate synthetase (UAMAGS), EC 6.3.2.9
   ATP + D-Glutamate + UDP-N-acetylmuramoyl-L-alanine => ADP + H+ + Phosphate + UDP-N-acetylmuramoyl-L-alanyl-D-glutamate  (cytosol)
   Genes: NP_bin_60_GM000318 or NP_bin_60_GM000504

18. UDP-N-acetylmuramoyl-L-alanyl-D-glutamyl-meso-2,6-diaminopimelate synthetase (UAAGDS), EC 6.3.2.13
   Meso-2,6-Diaminoheptanedioate + ATP + UDP-N-acetylmuramoyl-L-alanyl-D-glutamate => ADP + H+ + Phosphate + UDP-N-acetylmuramoyl-L-alanyl-D-gamma-glutamyl-meso-2,6-diaminopimelate  (cytosol)
   Genes: NP_bin_60_GM000506

19. Undecaprenyl-diphosphatase (UDCPDP)
   H2O + Undecaprenyl diphosphate => H+ + Phosphate + Undecaprenyl phosphate  (cytosol)
   Genes: NP_bin_60_GM001915

20. Undecaprenyl-diphosphatase (periplasm) (UDCPDPex)
   H2O + Undecaprenyl diphosphate => H+ + Phosphate + Undecaprenyl phosphate  (extracellular space)
   Genes: NP_bin_60_GM001915

21. GDP-mannose mannosyl hydrolase (GDPMNH)
   GDP-D-mannose + H2O => GDP + H+ + D-Mannose  (cytosol)

22. GDP-mannose phyrophosphatase (GDPMNP), EC 3.6.1.-, 3.6.1.21
   GDP-D-mannose + H2O => GMP + 2 H+ + D-Mannose 1-phosphate  (cytosol)

23. Mannose-1-phosphate guanylyltransferase (GDP) (MAN1PT2), EC 2.7.7.22
   GDP + H+ + D-Mannose 1-phosphate => GDP-D-mannose + Phosphate  (cytosol)
   Genes: NP_bin_60_GM000257 or NP_bin_60_GM000445

Genes: NP_bin_60_GM000562, NP_bin_60_GM000876, NP_bin_60_GM001764, NP_bin_60_GM000786, NP_bin_60_GM000669, NP_bin_60_GM000257, NP_bin_60_GM000445, NP_bin_60_GM000505, NP_bin_60_GM000506, NP_bin_60_GM001340, NP_bin_60_GM000502, NP_bin_60_GM000318, NP_bin_60_GM000504, NP_bin_60_GM000289, NP_bin_60_GM000501, NP_bin_60_GM000594, NP_bin_60_GM001662, NP_bin_60_GM001915, NP_bin_60_GM001403